One subsystem of Path2Models BMID000000140513, a genome-scale metabolic model of Sus scrofa: 8 reactions and 15 genes.
The model assigns no subsystems; reactions are grouped by the KEGG pathway of their KEGG reaction, so a group may be only a fragment of its pathway. Arrows are two-way because the pipeline did not curate directions.

- H2O + NAD(+) + L-glutamate ⇌ H(+) + NADH(2-) + NH4(+) + 2-oxoglutarate in the intracellular. L-glutamate:NAD+ oxidoreductase (deaminating) (EC 1.4.1.2, 1.4.1.3, 1.4.1.4), encoded by GLUD1.
- H2O + L-alanine zwitterion + NAD(+) ⇌ H(+) + NADH(2-) + NH4(+) + pyruvate in the intracellular. L-Alanine:NAD+ oxidoreductase (deaminating) (EC 1.4.1.1), encoded by AGXT2 or AGXT or GPT2 or GPT.
- H(+) + 3-sulfino-L-alanine ⇌ dioxygen + L-cysteine zwitterion in the intracellular. L-Cysteine:oxygen oxidoreductase (EC 1.13.11.20), encoded by CDO1.
- H(+) + hypotaurine zwitterion ⇌ cysteaminium + dioxygen in the intracellular. Cysteamine:oxygen oxidoreductase (EC 1.13.11.19), encoded by ADO.
- H(+) + L-cysteate(1-) ⇌ CO(2) + taurine in the intracellular. 3-Sulfo-L-alanine carboxy-lyase (taurine-forming) (EC 4.1.1.-, 4.1.1.15, 4.1.1.29), encoded by CSAD or GAD1 or GAD2.
- H(+) + 3-sulfino-L-alanine ⇌ CO(2) + hypotaurine zwitterion in the intracellular. 3-Sulfino-L-alanine carboxy-lyase (EC 4.1.1.15, 4.1.1.29), encoded by CSAD or GAD1 or GAD2.
- taurine + choloyl-CoA ⇌ CoA + Taurocholate in the intracellular. Choloyl-CoA:glycine N-choloyltransferase (EC 2.3.1.65), encoded by LOC100515185.
- taurine + (5-L-Glutamyl)-peptide ⇌ a peptide + 5-Glutamyl-taurine in the intracellular. (5-L-glutamyl)-peptide:taurine 5-glutamyltransferase (EC 2.3.2.2), encoded by GGT5 or GGT7 or GGT6 or GGT1.

Genes: LOC100515185, GLUD1, CDO1, CSAD, GAD1, GAD2, ADO, GGT5, GGT7, GGT6, GGT1, AGXT2, AGXT, GPT2, GPT

Subsystem: Taurine and hypotaurine metabolism